One subsystem of 191610.3 (emmamglass/ProbioticsAndWomensHealth), a genome-scale metabolic model of Corynebacterium atypicum: 5 reactions and 6 genes.
The model file names no subsystems; reactions are grouped by the subsystem or pathway that their identifiers have in BiGG, VMH, KEGG or MetaCyc, so a group may be only a fragment of its pathway.
Gene identifiers with a prefix, such as cax:CATYP_02500, appear to be sequence matches in KEGG and can belong to other species.

1. Isocitrate Dehydrogenase (Nadp+), EC 1.1.1.42
   NADP + Isocitrate => NADPH + CO2 + 2-Oxoglutarate  (cytosol)
   Genes: cax:CATYP_02500

2. Cytosol Aminopeptidase, EC 3.4.11.1, 3.4.11.2, 3.4.11.23
   R-S-Cysteinylglycine + H2O <=> R-S-Alanine + Glycine  (cytosol)
   Genes: cfk:CFRA_08275 or cax:CATYP_08240

3. L-cysteinylglycine dipeptidase, EC 3.4.11.1, 3.4.11.2, 3.4.11.23
   Cys-Gly + H2O <=> Glycine + L-Cysteine  (cytosol)
   Genes: cfk:CFRA_08275 or cax:CATYP_08240

4. Gamma-Glutamylcysteine Synthetase, EC 6.3.2.2
   ATP + L-Glutamate + L-Cysteine => gamma-Glutamylcysteine + ADP + Phosphate + H+  (cytosol)
   Genes: rrz:CS378_02345 or cax:CATYP_09205

5. S-adenosylmethioninamine:cadaverine 3-aminopropyltransferase, EC 2.5.1.16
   Cadaverine + S-Adenosylmethioninamine <=> Aminopropylcadaverine + H+ + 5-Methylthioadenosine  (cytosol)
   Genes: tco:Theco_1036

Subsystem: Glutathione metabolism